Glutamate metabolism in Acinetobacter baumannii MDR ZJ06
Subsystem of AGORA2 Acinetobacter baumannii MDR ZJ06, a genome-scale metabolic model of Acinetobacter baumannii MDR ZJ06, version 2.01. It holds 10 reactions and 13 genes.

- D-Glutamate <-> L-glutamate in the cytosol. glutamate racemase (EC 5.1.1.3), encoded by 497978.4.3678.peg or 497978.4.420.peg. MetaNetX MNXR31606.
- 2-Oxoglutarate + L-alanine <-> L-glutamate + Pyruvate in the cytosol. L-Alanine Transaminase (EC 2.6.1.2), encoded by 497978.4.1604.peg or 497978.4.2870.peg. Rhea 19456; KEGG R00258; MetaNetX MNXR95698.
- ATP + L-glutamate + Ammonium -> ADP + L-glutamine + H+ + phosphate in the cytosol. Glutamine Synthetase (EC 6.3.1.2), encoded by 497978.4.2649_18.peg. Rhea 16172; KEGG R00253; MetaNetX MNXR100024.
- L-glutamine + H2O -> L-glutamate + Ammonium in the cytosol. glutaminase (EC 1.4.1.13, 1.4.7.1, 3.5.1.2, 3.5.1.38, 4.3.3.6, 6.3.4.2, 6.3.5.2, 6.3.5.4, 6.3.5.5), encoded by 497978.4.1041.peg. Rhea 15892; KEGG R00256; MetaNetX MNXR100030.
- L-glutamate + H2O + NADP+ <-> 2-Oxoglutarate + H+ + NADPH + Ammonium in the cytosol. glutamate dehydrogenase (NADP) (EC 1.4.1.4), encoded by 497978.4.1108_8.peg. MetaNetX MNXR82980.
- 4-Aminobutanoate + 2-Oxoglutarate -> L-glutamate + Succinic semialdehyde in the cytosol. 4-aminobutyrate transaminase (EC 2.6.1.19), encoded by ABZJ_RS18135.
- 2 L-glutamate + NADP+ <-> 2-Oxoglutarate + L-glutamine + H+ + NADPH in the cytosol. L-Glutamate:NADP+ oxidoreductase (transaminating) (EC 1.4.1.13), encoded by ABZJ_RS17660 and ABZJ_RS17665. MetaNetX MNXR31609.
- 2-Oxoglutarate + L-glutamine + H+ + NADH -> 2 L-glutamate + NAD+ in the cytosol. glutamate synthase (NADH2) (EC 1.4.1.13), encoded by 497978.4.3466_2.peg or 497978.4.3467_1.peg. MetaNetX MNXR31608.
- 1-Pyrroline-5-carboxylate + 2 H2O + NAD+ -> L-glutamate + H+ + NADH in the cytosol. 1-pyrroline-5-carboxylate dehydrogenase (EC 1.5.1.12), encoded by ABZJ_RS08580. MetaNetX MNXR69619.
- L-Glutamate 5-semialdehyde + H2O + NAD+ -> L-glutamate + 2 H+ + NADH in the cytosol. 1-pyrroline-5-carboxylate dehydrogenase (EC 1.5.1.12), encoded by ABZJ_RS08580. MetaNetX MNXR32297.

Genes: ABZJ_RS18135, 497978.4.1604.peg, 497978.4.2870.peg, 497978.4.2649_18.peg, 497978.4.1108_8.peg, 497978.4.1041.peg, ABZJ_RS17660, ABZJ_RS17665, 497978.4.3678.peg, 497978.4.420.peg, 497978.4.3466_2.peg, 497978.4.3467_1.peg, ABZJ_RS08580